# Metabolic pathways - Sphaerodactylus townsendi (Townsend's least gecko) (part 14 of 14)
KEGG pathway stow01100
Organism: Sphaerodactylus townsendi (Townsend's least gecko) (Eukaryotes > Animals > Reptiles > Squamata)
The steps and any description are KEGG's general ones. This genome's genes are matched to them by orthology.

## Further reactions
* 1-(1-Alkenyl)-sn-glycero-3-phosphoethanolamine <=> O-1-Alk-1-enyl-2-acyl-sn-glycero-3-phosphoethanolamine. O-1-Alk-1-enyl-2-acyl-sn-glycero-3-phosphoethanolamine + H2O <=> 1-(1-Alkenyl)-sn-glycero-3-phosphoethanolamine + Carboxylate (R07379, EC 3.1.1.4). Catalysed by secretory phospholipase A2: 125425402, 125430439, 125431370, PLA2G12B, PLA2G12A, 125442760, PLA2G3, PLA2G1B, 125445425, 125445426, 125445535; phospholipase B1, membrane-associated: PLB1; cytosolic phospholipase A2: PLA2G4A, 125426342, 125426344, 125426345, 125426346, 125426347, 125426348, 125426349, 125426351, 125426352, 125427405, PLA2G4F, 125444034, PLA2G4C, 125444036; HRAS-like suppressor 3: 125436821, 125436880, 125436893, 125441475.
* 1-(1-Alkenyl)-sn-glycero-3-phosphoethanolamine <=> 1-(1-Alkenyl)-sn-glycerol. 1-(1-Alkenyl)-sn-glycero-3-phosphoethanolamine + H2O <=> 1-(1-Alkenyl)-sn-glycerol + Ethanolamine phosphate (R07380, EC 3.1.4.-). Catalysed by ectonucleotide pyrophosphatase/phosphodiesterase family member 6: ENPP6 (125440118).
* 1-(1-Alkenyl)-sn-glycero-3-phosphoethanolamine <=> 1-(1-Alkenyl)-sn-glycero-3-phosphate. 1-(1-Alkenyl)-sn-glycero-3-phosphoethanolamine + H2O <=> 1-(1-Alkenyl)-sn-glycero-3-phosphate + Ethanolamine (R07388, EC 3.1.4.39). Catalysed by ectonucleotide pyrophosphatase/phosphodiesterase family member 2: ENPP2 (125439496); lysophospholipase D: GDPD3 (125444671), 125444676, GDPD1 (125445987).
* 4-Fluoromuconolactone <=> 2-Maleylacetate. 4-Fluoromuconolactone + H2O <=> 2-Maleylacetate + Hydrofluoric acid (R08121, EC 3.1.1.45). Catalysed by carboxymethylenebutenolidase: 125443223, 125443634.
* 9-cis-Retinol <=> 9-cis-Retinal. 9-cis-Retinol + NAD+ <=> 9-cis-Retinal + NADH + H+ (R08382, EC 1.1.1.315). Catalysed by 11-cis-retinol dehydrogenase / 3alpha-hydroxysteroid dehydrogenase: RDH5.
* 9-cis-Retinal <=> 9-cis-Retinoic acid. 9-cis-Retinal + Oxygen + H2O <=> 9-cis-Retinoic acid + Hydrogen peroxide (R08384, EC 1.2.3.1). Catalysed by aldehyde oxidase: 125426207, 125427118, 125427247.
* 9-cis-Retinal <=> 9-cis-Retinoic acid. 9-cis-Retinal + NAD+ + H2O <=> 9-cis-Retinoic acid + NADH + H+ (R08385, EC 1.2.1.36). Catalysed by retinal dehydrogenase: ALDH1A2, ALDH1A3, ALDH1A1.
* 9-cis-Retinol <=> 9-cis-Retinal. 9-cis-Retinol + NADP+ <=> 9-cis-Retinal + NADPH + H+ (R08383, EC 1.1.1.-). Catalysed by dehydrogenase/reductase SDR family member 4: 125444616; retinol dehydrogenase 12: RDH12.
* Allopregnanolone <=> 5alpha-Pregnane-3alpha,17alpha-diol-20-one. Allopregnanolone + [Reduced NADPH---hemoprotein reductase] + Oxygen <=> 5alpha-Pregnane-3alpha,17alpha-diol-20-one + [Oxidized NADPH---hemoprotein reductase] + H2O (R13213, EC 1.14.14.19). Catalysed by steroid 17alpha-monooxygenase / 17alpha-hydroxyprogesterone deacetylase: 125437989.
* N-Acetyl-D-galactosamine <=> N-Acetyl-alpha-D-galactosamine 1-phosphate. N-Acetyl-D-galactosamine + ATP <=> N-Acetyl-alpha-D-galactosamine 1-phosphate + ADP (R08967, EC 2.7.1.157). Catalysed by N-acetylgalactosamine kinase: GALK2 (125424504).
* Links Long-chain acyl-CoA and CoA. Long-chain acyl-CoA + H2O <=> Long-chain fatty acid + CoA (R09450, EC 3.1.2.2). Catalysed by acyl-coenzyme A thioesterase 1/2/4: 125426061, 125435935; acyl-coenzyme A thioesterase THEM4: 125436620, 125439233; acyl-coenzyme A thioesterase 7: ACOT7; acyl-coenzyme A thioesterase MBLAC2: MBLAC2 (125436836).
* Prostaglandin F2alpha <=> Prostaglandin H2. Thioredoxin + Prostaglandin H2 <=> Thioredoxin disulfide + Prostaglandin F2alpha (R09506, EC 1.11.1.20). Catalysed by prostamide/prostaglandin F2alpha synthase: PRXL2B (125445430).
* FADH2 <=> FAD. FAD + NADPH + H+ <=> FADH2 + NADP+ (R09520, EC 1.5.1.30). Catalysed by biliverdin reductase / flavin reductase: BLVRB.
* Phosphatidylinositol-3,4,5-trisphosphate <=> 1-Phosphatidyl-1D-myo-inositol 3,4-bisphosphate. Phosphatidylinositol-3,4,5-trisphosphate + H2O <=> 1-Phosphatidyl-1D-myo-inositol 3,4-bisphosphate + Orthophosphate (R09827, EC 3.1.3.36, 3.1.3.86). Catalysed by inositol polyphosphate 5-phosphatase INPP5B/F: INPP5B, OCRL; phosphatidylinositol-3,4,5-trisphosphate 5-phosphatase 1: INPP5D (125438465); phosphatidylinositol-3,4,5-trisphosphate 5-phosphatase 2: INPPL1 (125430834); inositol polyphosphate 5-phosphatase INPP5E: INPP5E; synaptojanin: SYNJ2, SYNJ1.
* Leukotriene C4 <=> Leukotriene D4. Leukotriene C4 + H2O <=> Leukotriene D4 + L-Glutamate (R09875, EC 3.4.19.14). Catalysed by gamma-glutamyltranspeptidase / glutathione hydrolase / leukotriene-C4 hydrolase: GGT1, GGT5.
* 2,3-Epoxymenaquinone <=> Menaquinol. 2,3-Epoxymenaquinone + Gla protein + H2O <=> Menaquinol + Gla protein precursor + CO2 + Oxygen (R09991, EC 4.1.1.90). Catalysed by vitamin K-dependent gamma-carboxylase: GGCX.
* 2,3-Epoxymenaquinone <=> Menaquinone. 2,3-Epoxymenaquinone + Dithiothreitol <=> Menaquinone + Oxidized dithiothreitol + H2O (R09992, EC 1.17.4.4). Catalysed by vitamin-K-epoxide reductase (warfarin-sensitive): VKORC1, VKORC1L1.
* Linamarin <=> Acetone cyanohydrin. Linamarin + H2O <=> Acetone cyanohydrin + beta-D-Glucose (R10040, EC 3.2.1.21). Catalysed by beta-glucosidase: 125435693.
* N-Acetylaspartylglutamylglutamate <=> N-Acetylaspartylglutamate. N-Acetylaspartylglutamylglutamate + H2O <=> N-Acetylaspartylglutamate + L-Glutamate (R10688, EC 3.4.17.21). Catalysed by glutamate carboxypeptidase II (folate hydrolase 1): 125432152.
* N-Acetylaspartylglutamate <=> N-Acetyl-L-aspartate. ATP + N-Acetyl-L-aspartate + L-Glutamate <=> ADP + Orthophosphate + N-Acetylaspartylglutamate (R10678, EC 6.3.2.41). Catalysed by beta-citrylglutamate/N-acetylaspartylglutamate synthase: RIMKLB.
* N-Acetylaspartylglutamate <=> N-Acetyl-L-aspartate. N-Acetylaspartylglutamate + H2O <=> N-Acetyl-L-aspartate + L-Glutamate (R10687, EC 3.4.17.21). Catalysed by glutamate carboxypeptidase II (folate hydrolase 1): 125432152.
* Very-long-chain (3R)-3-hydroxyacyl-CoA <=> Very-long-chain 3-oxoacyl-CoA. Very-long-chain (3R)-3-hydroxyacyl-CoA + NADP+ <=> Very-long-chain 3-oxoacyl-CoA + NADPH + H+ (R10826, EC 1.1.1.330). Catalysed by 17beta-estradiol 17-dehydrogenase / very-long-chain 3-oxoacyl-CoA reductase: HSD17B12, 125435522.
* Very-long-chain (3R)-3-hydroxyacyl-CoA <=> Very-long-chain trans-2,3-dehydroacyl-CoA. Very-long-chain (3R)-3-hydroxyacyl-CoA <=> Very-long-chain trans-2,3-dehydroacyl-CoA + H2O (R10827, EC 4.2.1.134). Catalysed by very-long-chain (3R)-3-hydroxyacyl-CoA dehydratase: HACD3 (125424686), HACD2 (125427210), HACD4 (125436102), HACD1 (125441021).
* 1-Phosphatidyl-1D-myo-inositol 3,5-bisphosphate <=> 1-Phosphatidyl-1D-myo-inositol 5-phosphate. 1-Phosphatidyl-1D-myo-inositol 3,5-bisphosphate + H2O <=> 1-Phosphatidyl-1D-myo-inositol 5-phosphate + Orthophosphate (R10928, EC 3.1.3.95). Catalysed by myotubularin: MTM1; myotubularin-related protein 1/2: MTMR2 (125431084), MTMR1 (125442544); myotubularin-related protein 3/4: MTMR3 (125442420), MTMR4 (125445674); myotubularin-related protein 6/7/8: MTMR6 (125431585), MTMR7 (125440193), MTMR8 (125442560); myotubularin-related protein 14: MTMR14 (125427747).
* 1-Phosphatidyl-1D-myo-inositol 5-phosphate <=> 1-Phosphatidyl-D-myo-inositol 4,5-bisphosphate. ATP + 1-Phosphatidyl-1D-myo-inositol 5-phosphate <=> ADP + 1-Phosphatidyl-D-myo-inositol 4,5-bisphosphate (R05803, EC 2.7.1.149). Catalysed by 1-phosphatidylinositol-5-phosphate 4-kinase: PIP4K2C (125429645), PIP4K2A (125441053), PIP4K2B (125445208).
* (S)-2-Aminobutanoate <=> 2-Oxobutanoate. (S)-2-Aminobutanoate + 2-Oxoglutarate <=> 2-Oxobutanoate + L-Glutamate (R10991, EC 2.6.1.42). Catalysed by branched-chain amino acid aminotransferase: BCAT1, BCAT2.
* (S)-2-Aminobutanoate <=> 2-Oxobutanoate. L-Alanine + 2-Oxobutanoate <=> Pyruvate + (S)-2-Aminobutanoate (R10992, EC 2.6.1.44). Catalysed by alanine-glyoxylate transaminase / (R)-3-amino-2-methylpropionate-pyruvate transaminase: AGXT2.
* (S)-2-Aminobutanoate <=> gamma-L-Glutamyl-L-2-aminobutyrate. ATP + L-Glutamate + (S)-2-Aminobutanoate <=> ADP + Orthophosphate + gamma-L-Glutamyl-L-2-aminobutyrate (R10993, EC 6.3.2.2). Catalysed by glutamate---cysteine ligase catalytic subunit: GCLC; glutamate---cysteine ligase regulatory subunit: 125433348.
* gamma-L-Glutamyl-L-2-aminobutyrate <=> Ophthalmate. ATP + gamma-L-Glutamyl-L-2-aminobutyrate + Glycine <=> ADP + Orthophosphate + Ophthalmate (R10994, EC 6.3.2.3). Catalysed by glutathione synthase: GSS.
* 1-Phosphatidyl-1D-myo-inositol 3,5-bisphosphate <=> 1-Phosphatidyl-1D-myo-inositol 3-phosphate. 1-Phosphatidyl-1D-myo-inositol 3,5-bisphosphate + H2O <=> 1-Phosphatidyl-1D-myo-inositol 3-phosphate + Orthophosphate (R12124, EC 3.1.3.-). Catalysed by phosphatidylinositol 3,5-bisphosphate 5-phosphatase: FIG4 (125430721).
* Polyprenol <=> Dolichol. Dolichol + NADP+ <=> Polyprenol + NADPH + H+ (R12299, EC 1.3.1.94). Catalysed by 3-oxo-5-alpha-steroid 4-dehydrogenase 3 / polyprenol reductase: 125439607, SRD5A3.
* Dolichol <=> Dolichyl phosphate. CTP + Dolichol <=> CDP + Dolichyl phosphate (R01018, EC 2.7.1.108). Catalysed by dolichol kinase: DOLK (125441818).
* Dolichal <=> ditrans,polycis-Polyprenal. Dolichal + NADP+ <=> ditrans,polycis-Polyprenal + NADPH + H+ (R13444, EC 1.3.1.94). Catalysed by 3-oxo-5-alpha-steroid 4-dehydrogenase 3 / polyprenol reductase: 125439607, SRD5A3.
* C22972 <=> C22966 + Hexadecanoic acid. C22972 + H2O <=> C22966 + Hexadecanoic acid (R12687, EC 3.-.-.-). Catalysed by GPI inositol-deacylase: PGAP1.
* C22966 <=> C22967. C22966 + H2O <=> C22967 + Unsaturated fatty acid (R13395, EC 3.1.1.-). Catalysed by post-GPI attachment to proteins factor 3: PGAP3.
* Daidzin <=> Daidzein. Daidzin + H2O <=> Daidzein + beta-D-Glucose (R13051, EC 3.2.1.21). Catalysed by beta-glucosidase: 125435693.
* Sialyl-3-paragloboside <=> IV4GalNAcb-SPG ganglioside. Sialyl-3-paragloboside + UDP-N-acetyl-D-galactosamine <=> IV4GalNAcb-SPG ganglioside + UDP (R13169, EC 2.4.1.165). Catalysed by beta-1,4-N-acetylgalactosaminyltransferase 2: B4GALNT2 (125445013).
* Globo-H <=> Globo-A. Globo-H + UDP-N-acetyl-D-galactosamine <=> Globo-A + UDP (R13171, EC 2.4.1.40). Catalysed by histo-blood group ABO system transferase: ABO.
* Globo-H <=> Globo-B. Globo-H + UDP-D-galactose <=> Globo-B + UDP (R13172, EC 2.4.1.37). Catalysed by histo-blood group ABO system transferase: ABO.
* 5alpha-Pregnane-3,20-dione <=> 5alpha-Pregnan-17alpha-ol-3,20-dione. 5alpha-Pregnane-3,20-dione + [Reduced NADPH---hemoprotein reductase] + Oxygen <=> 5alpha-Pregnan-17alpha-ol-3,20-dione + [Oxidized NADPH---hemoprotein reductase] + H2O (R13212, EC 1.14.14.19). Catalysed by steroid 17alpha-monooxygenase / 17alpha-hydroxyprogesterone deacetylase: 125437989.
* (GlcN)1 (Man)3 (EtN)2 (P)2 (protein)1 (Ino-P)1 <=> (GalNAc)1 (GlcN)1 (Man)3 (EtN)2 (P)2 (protein)1 (Ino-P)1. UDP-N-acetyl-D-galactosamine + G13046 <=> UDP + G13350 (R13390). Catalysed by post-GPI attachment to proteins factor 4: PGAP4 (125436091).
* (GalNAc)1 (GlcN)1 (Man)3 (EtN)2 (P)2 (protein)1 (Ino-P)1 <=> (Gal)1 (GalNAc)1 (GlcN)1 (Man)3 (EtN)2 (P)2 (protein)1 (Ino-P)1. UDP-D-galactose + G13350 <=> UDP + G13351 (R13391, EC 2.4.1.62). Catalysed by ganglioside galactosyltransferase: 125424808, 125424812.
* 21-Deoxycortisol <=> 11beta-Hydroxyandrost-4-ene-3,17-dione. 21-Deoxycortisol + [Reduced NADPH---hemoprotein reductase] + Oxygen <=> 11beta-Hydroxyandrost-4-ene-3,17-dione + Acetate + [Oxidized NADPH---hemoprotein reductase] + H2O (R13460, EC 1.14.14.32). Catalysed by steroid 17alpha-monooxygenase / 17alpha-hydroxyprogesterone deacetylase: 125437989.
* Acyl-[acyl-carrier protein] + Malonyl-[acyl-carrier protein] <=> 3-Oxoacyl-[acyl-carrier protein] + CO2 + Acyl-carrier protein (R02768, EC 2.3.1.179). Catalysed by 3-oxoacyl-[acyl-carrier-protein] synthase II: OXSM.

## Other genes on the map
* 125443805: cytochrome b-c1 complex subunit Rieske, mitochondrial [K00411; EC 7.1.1.8]
* 125425082: ubiquinol-cytochrome c reductase cytochrome c1 subunit [K00413]
* 125429031: cytochrome b-c1 complex subunit 1, mitochondrial [K00414]
* 125432013: LOW QUALITY PROTEIN: cytochrome b-c1 complex subunit 2, mitochondrial [K00415]
* 125432551: ubiquinol-cytochrome c reductase subunit 6 [K00416]
* 125439271: ubiquinol-cytochrome c reductase subunit 7 [K00417]
* 125441111: ubiquinol-cytochrome c reductase subunit 8 [K00418]
* 125442552: ubiquinol-cytochrome c reductase subunit 9 [K00419]
* 125433948: ubiquinol-cytochrome c reductase subunit 10 [K00420]
* SCD (125437798): stearoyl-CoA desaturase [K00507; EC 1.14.19.1]
* SCD5 (125440060): stearoyl-CoA desaturase 5 [K00507; EC 1.14.19.1]
* 125431032: galactosylgalactosylxylosylprotein 3-beta-glucuronosyltransferase 1-like isoform X1 [K00735; EC 2.4.1.135]
* B3GAT1 (125442071): galactosylgalactosylxylosylprotein 3-beta-glucuronosyltransferase 1 isoform X1 [K00735; EC 2.4.1.135]
* ST6GAL2 (125430673): beta-galactoside alpha-2,6-sialyltransferase 2 [K00779; EC 2.4.3.1]
* ATP4A (125434809): potassium-transporting ATPase alpha chain 1 [K01542; EC 7.2.2.19]
* ATP4B (125431344): potassium-transporting ATPase subunit beta [K01543; EC 7.2.2.19]
* ATP12A (125441940): potassium-transporting ATPase alpha chain 2 [K01544; EC 7.2.2.19]
* GLCE (125424828): D-glucuronyl C5-epimerase [K01793; EC 5.1.3.17]
* 125434148: F-type H+-transporting ATPase subunit a [K02126]
* ATP5PB (125432601): F-type H+-transporting ATPase subunit b [K02127]
* ATP5MC3 (125427423): F-type H+-transporting ATPase subunit c [K02128]
* ATP5MC2 (125427949): F-type H+-transporting ATPase subunit c [K02128]
* 125435409: F-type H+-transporting ATPase subunit c [K02128]
* ATP5MC1 (125445349): F-type H+-transporting ATPase subunit c [K02128]
* ATP5ME (125436574): F-type H+-transporting ATPase subunit e [K02129]
* ATP5MF (125430553): F-type H+-transporting ATPase subunit f [K02130]
* ATP5PF (125430569): F-type H+-transporting ATPase subunit 6 [K02131]
* ATP5F1A (125436731): F-type H+-transporting ATPase subunit alpha [K02132]
* ATP5F1B (125429454): ATP synthase subunit beta, mitochondrial [K02133; EC 7.1.2.2]
* ATP5F1D (125433647): F-type H+-transporting ATPase subunit delta [K02134]
* ATP5F1E (125432411): F-type H+-transporting ATPase subunit epsilon [K02135]
* ATP5F1C (125434337): F-type H+-transporting ATPase subunit gamma [K02136]
* ATP5PO (125430984): F-type H+-transporting ATPase subunit O [K02137]
* ATP5PD (125428308): F-type H+-transporting ATPase subunit d [K02138]
* ATP5MG (125442167): F-type H+-transporting ATPase subunit g [K02140]
* ATP6V1H (125438992): V-type H+-transporting ATPase subunit H [K02144]
* ATP6V1A (125425231): V-type proton ATPase catalytic subunit A [K02145; EC 7.1.2.2]
* 125442213: V-type proton ATPase catalytic subunit A-like [K02145; EC 7.1.2.2]
* ATP6V0D2 (125439114): V-type H+-transporting ATPase subunit d [K02146]
* ATP6V0D1 (125443568): V-type H+-transporting ATPase subunit d [K02146]
* ATP6V1B1 (125440044): V-type H+-transporting ATPase subunit B [K02147]
* ATP6V1B2 (125441883): V-type H+-transporting ATPase subunit B [K02147]
* ATP6V1C2 (125433790): V-type H+-transporting ATPase subunit C [K02148]
* ATP6V1C1 (125439028): V-type H+-transporting ATPase subunit C [K02148]
* ATP6V1D (125425997): V-type H+-transporting ATPase subunit D [K02149]
* ATP6V1E1 (125434900): V-type H+-transporting ATPase subunit E [K02150]
* ATP6V1F (125435941): V-type H+-transporting ATPase subunit F [K02151]
* ATP6V1G2 (125428872): V-type H+-transporting ATPase subunit G [K02152]
* ATP6V1G3 (125433538): V-type H+-transporting ATPase subunit G [K02152]
* ATP6V1G1 (125442170): V-type H+-transporting ATPase subunit G [K02152]
* ATP6V0E1 (125429173): V-type H+-transporting ATPase subunit e [K02153]
* 125437636: V-type H+-transporting ATPase subunit e [K02153]
* 125440178: V-type H+-transporting ATPase subunit e [K02153]
* TCIRG1 (125425930): V-type H+-transporting ATPase subunit a [K02154]
* ATP6V0A4 (125434774): V-type H+-transporting ATPase subunit a [K02154]
* ATP6V0A2 (125442770): V-type H+-transporting ATPase subunit a [K02154]
* ATP6V0A1 (125444482): V-type H+-transporting ATPase subunit a [K02154]
* 125426949: V-type H+-transporting ATPase 16kDa proteolipid subunit [K02155]
* ATP6V0C (125431146): V-type H+-transporting ATPase 16kDa proteolipid subunit [K02155]
* 125434164: LOW QUALITY PROTEIN: cytochrome c oxidase subunit 1-like [K02256; EC 7.1.1.9]
* 125429052: cytochrome c oxidase assembly protein subunit 11 [K02258]
* 125436705: cytochrome c oxidase assembly protein subunit 17 [K02260]
* 125434155: cytochrome c oxidase subunit 2 [K02261]
* 125424728: cytochrome c oxidase subunit 5a [K02264]
* 125441741: cytochrome c oxidase subunit 5b [K02265]
* 125443091: cytochrome c oxidase subunit 6A1, mitochondrial [K02266]
* 125444968: cytochrome c oxidase subunit 6A2, mitochondrial [K02266]
* 125435172: cytochrome c oxidase subunit 6b [K02267]
* 125439330: cytochrome c oxidase subunit 6c [K02268]
* 125443113: cytochrome c oxidase subunit 7b [K02271]
* 125437276: cytochrome c oxidase subunit 7c [K02272]
* GNPDA1 (125428292): glucosamine-6-phosphate isomerase 1 isoform X1 [K02564; EC 3.5.99.6]
* GNPDA2 (125439875): glucosamine-6-phosphate isomerase 2 [K02564; EC 3.5.99.6]
* NDST1 (125427815): bifunctional heparan sulfate N-deacetylase/N-sulfotransferase 1 [K02576; EC 3.5.1.-, 2.8.2.8]
* NDST2 (125436230): bifunctional heparan sulfate N-deacetylase/N-sulfotransferase 2 [K02577; EC 3.5.1.-, 2.8.2.8]
* 125439694: bifunctional heparan sulfate N-deacetylase/N-sulfotransferase 3 isoform X1 [K02578; EC 3.5.1.-, 2.8.2.8]
* NDST4 (125439627): LOW QUALITY PROTEIN: bifunctional heparan sulfate N-deacetylase/N-sulfotransferase 4 [K02579; EC 3.5.1.-, 2.8.2.8]
* SLC33A1 (125438106): acetyl-coenzyme A transporter 1 [K03372; EC 2.3.1.-]
* ATP6V0B (125433050): V-type H+-transporting ATPase 21kDa proteolipid subunit [K03661]
* ATP6AP1 (125429586): V-type H+-transporting ATPase S1 subunit [K03662]
* 125435598: V-type H+-transporting ATPase S1 subunit [K03662]
* ST3GAL6 (125431207): type 2 lactosamine alpha-2,3-sialyltransferase [K03792; EC 2.4.3.6]
* NDUFS4 (125436739): NADH dehydrogenase (ubiquinone) Fe-S protein 4 [K03937]
* NDUFS5 (125435631): NADH dehydrogenase (ubiquinone) Fe-S protein 5 [K03938]
* NDUFS6 (125443553): NADH dehydrogenase (ubiquinone) Fe-S protein 6 [K03939]
* NDUFV3 (125430643): NADH dehydrogenase (ubiquinone) flavoprotein 3 [K03944]
* 125436232: NADH dehydrogenase (ubiquinone) 1 alpha subcomplex subunit 1 [K03945]
* NDUFA1 (125442600): NADH dehydrogenase (ubiquinone) 1 alpha subcomplex subunit 1 [K03945]
* NDUFA2 (125443441): NADH dehydrogenase (ubiquinone) 1 alpha subcomplex subunit 2 [K03946]
* NDUFA3 (125444462): NADH dehydrogenase (ubiquinone) 1 alpha subcomplex subunit 3 [K03947]
* COXFA4L2 (125429514): NADH dehydrogenase (ubiquinone) 1 alpha subcomplex subunit 4 [K03948]
* COXFA4 (125441233): NADH dehydrogenase (ubiquinone) 1 alpha subcomplex subunit 4 [K03948]
* NDUFA5 (125435577): NADH dehydrogenase (ubiquinone) 1 alpha subcomplex subunit 5 [K03949]
* NDUFA6 (125434762): NADH dehydrogenase (ubiquinone) 1 alpha subcomplex subunit 6 [K03950]
* NDUFA7 (125432516): NADH dehydrogenase (ubiquinone) 1 alpha subcomplex subunit 7 [K03951]
* NDUFA8 (125441797): NADH dehydrogenase (ubiquinone) 1 alpha subcomplex subunit 8 [K03952]
* NDUFA9 (125443548): NADH dehydrogenase (ubiquinone) 1 alpha subcomplex subunit 9 [K03953]
* NDUFA10 (125441454): NADH dehydrogenase (ubiquinone) 1 alpha subcomplex subunit 10 [K03954]
* NDUFAB1 (125430520): NADH dehydrogenase (ubiquinone) 1 alpha/beta subcomplex 1, acyl-carrier protein [K03955]
* NDUFA11 (125433072): NADH dehydrogenase (ubiquinone) 1 alpha subcomplex subunit 11 [K03956]
* NDUFB1 (125426652): NADH dehydrogenase (ubiquinone) 1 beta subcomplex subunit 1 [K03957]
* NDUFB2 (125435849): NADH dehydrogenase (ubiquinone) 1 beta subcomplex subunit 2 [K03958]
* NDUFB3 (125427255): NADH dehydrogenase (ubiquinone) 1 beta subcomplex subunit 3 [K03959]
* NDUFB4 (125436070): NADH dehydrogenase (ubiquinone) 1 beta subcomplex subunit 4 [K03960]
* NDUFB5 (125438375): NADH dehydrogenase (ubiquinone) 1 beta subcomplex subunit 5 [K03961]
* NDUFB6 (125436038): NADH dehydrogenase (ubiquinone) 1 beta subcomplex subunit 6 [K03962]
* NDUFB8 (125438178): NADH dehydrogenase (ubiquinone) 1 beta subcomplex subunit 8 [K03964]
* NDUFB9 (125438778): NADH dehydrogenase (ubiquinone) 1 beta subcomplex subunit 9 [K03965]
* NDUFB10 (125430993): NADH dehydrogenase (ubiquinone) 1 beta subcomplex subunit 10 [K03966]
* NDUFC2 (125430531): NADH dehydrogenase (ubiquinone) 1 subunit C2 [K03968]
* GPAA1 (125425126): GPI-anchor transamidase subunit GAA1 [K05289]
* PIGK (125432837): GPI-anchor transamidase subunit K [K05290]
* PIGS (125446065): GPI-anchor transamidase subunit S [K05291]
* PIGT (125433627): GPI-anchor transamidase subunit T [K05292]
* PIGU (125433922): GPI-anchor transamidase subunit U [K05293]
* 125426819: cytochrome c-like [K08738]
* 125441153: cytochrome c [K08738]
* B4GALNT3 (125435322): beta-1,4-N-acetylgalactosaminyltransferase 3 [K09656; EC 2.4.1.244]
* B4GALNT4 (125425864): N-acetyl-beta-glucosaminyl-glycoprotein 4-beta-N-acetylgalactosaminyltransferase 1 [K09657; EC 2.4.1.244]
* CHST8 (125443314): carbohydrate 4-sulfotransferase 8 [K09672; EC 2.8.2.-]
* 125437423: carbohydrate 4-sulfotransferase 9 [K09673; EC 2.8.2.-]
* CHST9 (125438756): carbohydrate 4-sulfotransferase 9 [K09673; EC 2.8.2.-]
* CHST10 (125430997): carbohydrate 3-sulfotransferase 10 [K09674; EC 2.8.2.-]
* B3GAT2 (125432573): galactosylgalactosylxylosylprotein 3-beta-glucuronosyltransferase 2 isoform X1 [K10157; EC 2.4.1.135]
* 125426611: acyl-CoA (8-3)-desaturase-like isoform X1 [K10224; EC 1.14.19.44]
* 125426612: acyl-CoA (8-3)-desaturase-like [K10224; EC 1.14.19.44]
* 125427059: acyl-CoA (8-3)-desaturase-like isoform X1 [K10224; EC 1.14.19.44]
* 125427338: acyl-CoA (8-3)-desaturase-like isoform X1 [K10224; EC 1.14.19.44]
* 125427467: acyl-CoA (8-3)-desaturase-like [K10224; EC 1.14.19.44]
* 125427539: acyl-CoA (8-3)-desaturase-like [K10224; EC 1.14.19.44]
* NDUFB11 (125429996): NADH dehydrogenase (ubiquinone) 1 beta subcomplex subunit 11 [K11351]
* NDUFA12 (125435898): NADH dehydrogenase (ubiquinone) 1 alpha subcomplex subunit 12 [K11352]
* NDUFA13 (125433773): NADH dehydrogenase (ubiquinone) 1 alpha subcomplex subunit 13 [K11353]
* PDHX (125426331): dihydrolipoamide dehydrogenase-binding protein of pyruvate dehydrogenase complex [K13997]
* PFKFB1 (125429705): 6-phosphofructo-2-kinase/fructose-2, 6-bisphosphatase 1 isoform X1 [K19028; EC 2.7.1.105, 3.1.3.46]
* PFKFB2 (125433793): 6-phosphofructo-2-kinase/fructose-2, 6-bisphosphatase 2 isoform X1 [K19029; EC 2.7.1.105, 3.1.3.46]
* PFKFB4 (125428257): 6-phosphofructo-2-kinase/fructose-2, 6-bisphosphatase 4 isoform X1 [K19030; EC 2.7.1.105, 3.1.3.46]

## Modules complete in this genome
* C21-Steroid hormone biosynthesis, progesterone => cortisol/cortisone (M00109)
* C19/C18-Steroid hormone biosynthesis, pregnenolone => androstenedione => estrone (M00110)
* Serine biosynthesis, glycerate-3P => serine (M00020)
* GABA (gamma-Aminobutyrate) shunt (M00027)
* Thyroid hormone biosynthesis, tyrosine => triiodothyronine/thyroxine (M00043)
* C10-C20 isoprenoid biosynthesis, non-plant eukaryotes (M00367)
* Methionine degradation (M00035)
* Ubiquinone biosynthesis, eukaryotes, 4-hydroxybenzoate + polyprenyl-PP => ubiquinone (M00128)
* Ascorbate biosynthesis, animals, glucose-1P => ascorbate (M00129)
* Pyrimidine degradation, uracil => beta-alanine, thymine => 3-aminoisobutanoate (M00046)
* Adenine ribonucleotide biosynthesis, IMP => ADP,ATP (M00049)
* Guanine ribonucleotide biosynthesis, IMP => GDP,GTP (M00050)
* Pyrimidine ribonucleotide biosynthesis, UMP => UDP/UTP,CDP/CTP (M00052)
* Inositol phosphate metabolism, PI=> PIP2 => Ins(1,4,5)P3 => Ins(1,3,4,5)P4 (M00130)
* Inositol phosphate metabolism, Ins(1,3,4,5)P4 => Ins(1,3,4)P3 => myo-inositol (M00131)
* Inositol phosphate metabolism, Ins(1,3,4)P3 => phytate (M00132)
* Polyamine biosynthesis, arginine => ornithine => putrescine (M00134)
* Lysine degradation, lysine => saccharopine => acetoacetyl-CoA (M00032)
* Deoxyribonucleotide biosynthesis, ADP/GDP/CDP/UDP => dATP/dGTP/dCTP/dUTP (M00053)
* Methionine salvage pathway (M00034)
* Leucine degradation, leucine => acetoacetate + acetyl-CoA (M00036)
* beta-Oxidation, acyl-CoA synthesis (M00086)
* GABA biosynthesis, eukaryotes, putrescine => GABA (M00135)
* Lactosylceramide biosynthesis (M00066)
* C1-unit interconversion, eukaryotes (M00141)
* Glycosaminoglycan biosynthesis, linkage tetrasaccharide (M00057)
* Glycosaminoglycan biosynthesis, chondroitin sulfate backbone (M00058)
* Glycosaminoglycan biosynthesis, heparan sulfate backbone (M00059)
* Cysteine biosynthesis, homocysteine + serine => cysteine (M00338)
* Melatonin biosynthesis, animals, tryptophan => serotonin => melatonin (M00037)
* Tryptophan metabolism, tryptophan => kynurenine => 2-aminomuconate (M00038)
* Catecholamine biosynthesis, tyrosine => dopamine => noradrenaline => adrenaline (M00042)
* Tyrosine degradation, tyrosine => homogentisate (M00044)
* Histidine degradation, histidine => N-formiminoglutamate => glutamate (M00045)
* Creatine pathway (M00047)
* NADH dehydrogenase (ubiquinone) Fe-S protein/flavoprotein complex, mitochondria (M00143)
* NADH dehydrogenase (ubiquinone) 1 alpha subcomplex (M00146)
* Citrate cycle, first carbon oxidation, oxaloacetate => 2-oxoglutarate (M00010)
* Glycolysis, core module involving three-carbon compounds (M00002)
* Gluconeogenesis, oxaloacetate => fructose-6P (M00003)
* Pentose phosphate pathway (Pentose phosphate cycle) (M00004)
* PRPP biosynthesis, ribose-5P => PRPP (M00005)
* Pentose phosphate pathway, oxidative phase, glucose-6P => ribulose-5P (M00006)
* Glycolysis (Embden-Meyerhof pathway), glucose => pyruvate (M00001)
* Glutathione biosynthesis, glutamate => glutathione (M00118)
* Fatty acid elongation in endoplasmic reticulum (M00415)
* Pentose phosphate pathway, non-oxidative phase, fructose-6P => ribose-5P (M00007)
* Cholecalciferol biosynthesis (M00103)
* Glucuronate pathway (uronate pathway) (M00014)
* Proline biosynthesis, glutamate => proline (M00015)
* Coenzyme A biosynthesis, pantothenate => CoA (M00120)
* Acylglycerol degradation (M00098)
* Sphingosine biosynthesis (M00099)
* Sphingosine degradation (M00100)
* Cholesterol biosynthesis, FPP => cholesterol (M00101)
* Propanoyl-CoA metabolism, propanoyl-CoA => succinyl-CoA (M00741)
* UDP-Glc biosynthesis, Glc => UDP-Glc (M00549)
* Betaine biosynthesis, choline => betaine (M00555)
* Glycine cleavage system (M00621)
* Galactose degradation, Leloir pathway, galactose => alpha-D-glucose-1P (M00632)
* UDP-Gal biosynthesis, Gal => UDP-Gal (M00554)
* Sulfoglycolipids biosynthesis, ceramide/1-alkyl-2-acylglycerol => sulfatide/seminolipid (M00067)
* Glycosphingolipid biosynthesis, globo-series, LacCer => Gb4Cer (M00068)
* Glycosphingolipid biosynthesis, ganglio series, LacCer => GT3 (M00069)
* Glycosphingolipid biosynthesis, lacto-series, LacCer => Lc4Cer (M00070)
* Glycosphingolipid biosynthesis, neolacto-series, LacCer => nLc4Cer (M00071)
* N-glycosylation by oligosaccharyltransferase (M00072)
* N-glycan precursor trimming (M00073)
* N-glycan biosynthesis, complex type (M00075)
* Dermatan sulfate degradation (M00076)
* Chondroitin sulfate degradation (M00077)
* V-type ATPase, eukaryotes (M00160)
* Heparan sulfate degradation (M00078)
* Keratan sulfate degradation (M00079)
* Fatty acid biosynthesis, initiation (M00082)
* Fatty acid biosynthesis, elongation (M00083)
* Pyruvate oxidation, pyruvate => acetyl-CoA (M00307)
* Fatty acid elongation in mitochondria (M00085)
* beta-Oxidation (M00087)
* Triacylglycerol biosynthesis (M00089)
* Phosphatidylcholine (PC) biosynthesis, choline => PC (M00090)
* Phosphatidylcholine (PC) biosynthesis, PE => PC (M00091)
* Phosphatidylethanolamine (PE) biosynthesis, ethanolamine => PE (M00092)
* Ceramide biosynthesis (M00094)
* beta-Oxidation, peroxisome, VLCFA (M00861)
* Fatty acid biosynthesis in mitochondria, animals (M00873)
* Heme biosynthesis, animals and fungi, glycine => heme (M00868)
* Tetrahydrobiopterin biosynthesis, GTP => BH4 (M00842)
* Glycogen degradation, glycogen => glucose-6P (M00855)
* Glycogen biosynthesis, glucose-1P => glycogen/starch (M00854)
* Lipoic acid biosynthesis, eukaryotes, octanoyl-ACP => dihydrolipoyl-H (M00882)
* Lipoic acid biosynthesis, animals and bacteria, octanoyl-ACP => dihydrolipoyl-H => dihydrolipoyl-E2 (M00883)
* Molybdenum cofactor biosynthesis, GTP => molybdenum cofactor (M00880)
* UDP-GlcNAc biosynthesis, eukaryotes, Fru-6P => UDP-GlcNAc (M00892)
* beta-Oxidation, peroxisome, tri/dihydroxycholestanoyl-CoA => choloyl/chenodeoxycholoyl-CoA (M00862)
* Pyrimidine deoxyribonucleotide biosynthesis, UDP => dTTP (M00938)
* Proline degradation, proline => glutamate (M00970)
* Proline metabolism (M00972)
* Guanine ribonucleotide degradation, GMP => Urate (M00959)
* Betaine metabolism, animals, betaine => glycine (M00974)
* Adenine ribonucleotide degradation, AMP => Urate (M00958)
* NAD biosynthesis, tryptophan => quinolinate => NAD (M00912)
* GDP-L-Fuc biosynthesis, GDP-Man => GDP-L-Fuc (M01016)
* C19-Steroid hormone biosynthesis (androgen backdoor pathway), pregnenolone => androsterone => dihydrotestosterone (M00977)
* GPI-anchor remodeling (M00983)
* UDP-GlcNAc biosynthesis, GlcNAc => UDP-GlcNAc (M01003)
* GDP-Man biosynthesis, Man => GDP-Man (M01015)
* GDP-L-Fuc biosynthesis, L-Fuc => GDP-L-Fuc (M01001)
* GDP-Man biosynthesis, Fru-6P => GDP-Man (M01000)
* C19-Steroid hormone biosynthesis, pregnenolone => testosterone => dihydrotestosterone (M00976)

## Related pathways
* Glycolysis / Gluconeogenesis; Citrate cycle (TCA cycle); Pentose phosphate pathway; Pentose and glucuronate interconversions; Fructose and mannose metabolism; Galactose metabolism; Ascorbate and aldarate metabolism; Fatty acid biosynthesis; Fatty acid elongation; Fatty acid degradation; Steroid biosynthesis; Primary bile acid biosynthesis; Ubiquinone and other terpenoid-quinone biosynthesis; Steroid hormone biosynthesis; Oxidative phosphorylation; Arginine biosynthesis; Purine metabolism; Caffeine metabolism; Pyrimidine metabolism; Alanine, aspartate and glutamate metabolism; Glycine, serine and threonine metabolism; Cysteine and methionine metabolism; Valine, leucine and isoleucine degradation; Valine, leucine and isoleucine biosynthesis; Lysine degradation; Arginine and proline metabolism; Histidine metabolism; Tyrosine metabolism; Phenylalanine metabolism; Tryptophan metabolism; Phenylalanine, tyrosine and tryptophan biosynthesis; beta-Alanine metabolism; Taurine and hypotaurine metabolism; Phosphonate and phosphinate metabolism; Selenocompound metabolism; D-Amino acid metabolism; Glutathione metabolism; Starch and sucrose metabolism; N-Glycan biosynthesis; Other glycan degradation; Mucin type O-glycan biosynthesis; Various types of N-glycan biosynthesis; Other types of O-glycan biosynthesis; Mannose type O-glycan biosynthesis; Amino sugar and nucleotide sugar metabolism; Neomycin, kanamycin and gentamicin biosynthesis; Glycosaminoglycan degradation; Glycosaminoglycan biosynthesis - chondroitin sulfate / dermatan sulfate; Glycosaminoglycan biosynthesis - keratan sulfate; Glycosaminoglycan biosynthesis - heparan sulfate / heparin; Glycerolipid metabolism; Inositol phosphate metabolism; Glycosylphosphatidylinositol (GPI)-anchor biosynthesis; Glycerophospholipid metabolism; Ether lipid metabolism; Arachidonic acid metabolism; Linoleic acid metabolism; alpha-Linolenic acid metabolism; Sphingolipid metabolism; Glycosphingolipid biosynthesis - lacto and neolacto series; Glycosphingolipid biosynthesis - globo and isoglobo series; Glycosphingolipid biosynthesis - ganglio series; Pyruvate metabolism; Glyoxylate and dicarboxylate metabolism; Propanoate metabolism; Butanoate metabolism; One carbon pool by folate; Thiamine metabolism; Riboflavin metabolism; Vitamin B6 metabolism; Nicotinate and nicotinamide metabolism; Pantothenate and CoA biosynthesis; Biotin metabolism; Lipoic acid metabolism; Folate biosynthesis; Retinol metabolism; Porphyrin metabolism; Terpenoid backbone biosynthesis; Nitrogen metabolism; Sulfur metabolism; Metabolism of xenobiotics by cytochrome P450; Drug metabolism - cytochrome P450; Drug metabolism - other enzymes; Biosynthesis of unsaturated fatty acids
